One subsystem of Path2Models BMID000000141223, a genome-scale metabolic model of Xenorhabdus nematophila (strain ATCC 19061 / DSM 3370 / LMG 1036 / NCIB 9965 / AN6): 23 reactions and 53 genes.
The model assigns no subsystems; reactions are grouped by the KEGG pathway of their KEGG reaction, so a group may be only a fragment of its pathway. Arrows are two-way because the pipeline did not curate directions.

1. L-Phenylalanine:2-oxoglutarate aminotransferase, EC 2.6.1.1, 2.6.1.24, 2.6.1.42, 2.6.1.5, 2.6.1.57, 2.6.1.58, 2.6.1.60, 2.6.1.7, 2.6.1.9
   2-oxoglutarate + L-phenylalanine <-> keto-phenylpyruvate + L-glutamate  (intracellular)
   Genes: XNC1_RS16525 or XNC1_RS05575 or hisC or XNC1_RS06800 or XNC1_RS09085 or MetaCyc_GHY4_1589_MONOMER or MetaCyc_GHY4_2154_MONOMER or MetaCyc_GHY4_3892_MONOMER

2. D-phenylalanine:acceptor oxidoreductase (deaminating), EC 1.4.99.1
   H2O + D-phenylalanine zwitterion + an oxidized electron acceptor <-> NH4(+) + keto-phenylpyruvate + AH2  (intracellular)
   Genes: XNC1_RS10515

3. 2-phenylacetamide amidohydrolase, EC 3.5.1.4
   H(+) + H2O + 2-phenylacetamide <-> H(+) + NH4(+) + phenylacetate  (intracellular)
   Genes: XNC1_RS02565

4. L-phenylalanine:NAD+ oxidoreductase (deaminating), EC 1.4.1.20, 1.4.1.9
   H2O + NAD(+) + L-phenylalanine <-> H(+) + NADH(2-) + NH4(+) + keto-phenylpyruvate  (intracellular)
   Genes: XNC1_RS05575 or hisC or XNC1_RS06800 or XNC1_RS09085 or XNC1_RS16525

5. Phenylacetaldehyde:NAD+ oxidoreductase, EC 1.2.1.39, 1.2.1.5
   H2O + phenylacetaldehyde + NAD(+) <-> 2 H(+) + NADH(2-) + phenylacetate  (intracellular)
   Genes: XNC1_RS15215 or MetaCyc_GHY4_3593_MONOMER

6. (S)-3-hydroxyacyl-CoA:NAD+ oxidoreductase, EC 1.1.1.157, 1.1.1.35
   H(+) + NADH(2-) + 3-oxoadipyl-CoA(5-) <-> 3-hydroxyadipyl-CoA + NAD(+)  (intracellular)
   Genes: XNC1_RS07315 or XNC1_RS19485 or fadJ or fadB or MetaCyc_GHY4_3179_MONOMER or MetaCyc_GHY4_3849_MONOMER

7. (3S)-3-hydroxyacyl-CoA hydro-lyase, EC 4.2.1.17
   H2O + 2,3-didehydroadipoyl-CoA <-> 3-hydroxyadipyl-CoA  (intracellular)
   Genes: paaF or fadJ or fadB

8. acetaldehyde:NAD+ oxidoreductase (CoA-acetylating), EC 1.2.1.10
   H(+) + NADH(2-) + acetyl-CoA(4-) <-> CoA + acetaldehyde + NAD(+)  (intracellular)
   Genes: adhE or MetaCyc_GHY4_2268_MONOMER or MetaCyc_GHY4_4582_MONOMER

9. 4-hydroxy-2-oxopentanoate pyruvate-lyase (acetaldehyde-forming), EC 4.1.3.39
   pyruvate + acetaldehyde <-> 4-hydroxy-2-oxopentanoate  (intracellular)
   Genes: XNC1_RS01040

10. Phenylethylalcohol:NAD+ oxidoreductase, EC 1.1.1.1, 1.1.1.90
   H(+) + NADH(2-) + phenylacetaldehyde <-> 2-phenylethanol + NAD(+)  (intracellular)
   Genes: MetaCyc_GHY4_1513_MONOMER or MetaCyc_GHY4_2055_MONOMER or MetaCyc_GHY4_2476_MONOMER

11. Phenylacetate:CoA ligase, EC 6.2.1.-, 6.2.1.30
   diphosphate(3-) + AMP + phenylacetyl-CoA(4-) <-> CoA + ATP + phenylacetate  (intracellular)
   Genes: XNC1_RS19390 or paaK or MetaCyc_GHY4_4594_MONOMER

12. R09840, EC 3.1.2.-
   H2O + phenylacetyl-CoA(4-) <-> H(+) + CoA + phenylacetate  (intracellular)
   Genes: paaI

13. Aldehyde:NADP+ oxidoreductase, EC 1.2.1.39, 1.2.1.5
   H2O + phenylacetaldehyde + NADP(+) <-> H(+) + H(+) + phenylacetate + NADPH  (intracellular)
   Genes: XNC1_RS15215

14. L-Phenylalanine:oxygen oxidoreductase (deaminating), EC 1.4.3.2
   H2O + dioxygen + L-phenylalanine <-> NH4(+) + keto-phenylpyruvate + hydrogen peroxide  (intracellular)
   Genes: XNC1_RS05575 or hisC or XNC1_RS06800 or XNC1_RS09085 or XNC1_RS16525

15. L-phenylalanine:pyruvate aminotransferase, EC 2.6.1.58
   pyruvate + L-phenylalanine <-> keto-phenylpyruvate + L-alanine zwitterion  (intracellular)
   Genes: XNC1_RS05575 or hisC or XNC1_RS06800 or XNC1_RS09085 or XNC1_RS16525

16. phenylpyruvate carboxy-lyase (phenylacetaldehyde-forming), EC 4.1.1.-, 4.1.1.43
   H(+) + keto-phenylpyruvate <-> CO(2) + phenylacetaldehyde  (intracellular)

17. 2-(1,2-epoxy-1,2-dihydrophenyl)acetyl-CoA isomerase, EC 5.3.3.18
   oxepin-CoA <-> 2-(1,2-epoxy-1,2-dihydrophenyl)acetyl-CoA  (intracellular)
   Genes: paaG or MetaCyc_GHY4_4590_MONOMER

18. phenylacetyl-CoA:oxygen oxidoreductase (1,2-epoxidizing), EC 1.14.13.149
   H2O + 2-(1,2-epoxy-1,2-dihydrophenyl)acetyl-CoA + NADP(+) <-> H(+) + dioxygen + phenylacetyl-CoA(4-) + NADPH  (intracellular)
   Genes: paaA or paaB or paaC or paaD or paaE or MetaCyc_GHY4_4588_MONOMER

19. 2-oxepin-2(3H)-ylideneacetyl-CoA hydrolyase, EC 3.7.1.16
   H2O + oxepin-CoA <-> 3-oxo-5,6-dehydrosuberyl-CoA semialdehyde  (intracellular)
   Genes: paaZ or MetaCyc_GHY4_4582_MONOMER

20. 3-oxo-5,6-dehydrosuberyl-CoA semialdehyde:NADP+ oxidoreductase, EC 1.17.1.7
   H2O + 3-oxo-5,6-dehydrosuberyl-CoA semialdehyde + NADP(+) <-> 2 H(+) + 3-oxo-5,6-dehydrosuberyl-CoA + NADPH  (intracellular)
   Genes: paaZ or MetaCyc_GHY4_4582_MONOMER

21. R09839
   CoA + 3-oxo-5,6-dehydrosuberyl-CoA <-> acetyl-CoA(4-) + 2,3-didehydroadipoyl-CoA  (intracellular)
   Genes: paaG or pcaF

22. Succinyl-CoA:acetyl-CoA C-acyltransferase, EC 2.3.1.-, 2.3.1.16, 2.3.1.174
   CoA + 3-oxoadipyl-CoA(5-) <-> acetyl-CoA(4-) + succinyl-CoA(5-)  (intracellular)
   Genes: pcaF or fadI

23. L-Phenylalanine racemase (ATP-hydrolysing), EC 5.1.1.11
   H2O + ATP + L-phenylalanine <-> H(+) + diphosphate(3-) + AMP + D-phenylalanine zwitterion  (intracellular)
   Genes: MetaCyc_GHY4_655_MONOMER or MetaCyc_GHY4_1565_MONOMER or MetaCyc_GHY4_1706_MONOMER or MetaCyc_GHY4_1762_MONOMER or MetaCyc_GHY4_1767_MONOMER or MetaCyc_GHY4_1768_MONOMER or MetaCyc_GHY4_2041_MONOMER or MetaCyc_GHY4_2157_MONOMER or MetaCyc_GHY4_2161_MONOMER or MetaCyc_GHY4_2233_MONOMER or MetaCyc_GHY4_2459_MONOMER or MetaCyc_GHY4_2776_MONOMER

Genes: XNC1_RS01040, XNC1_RS19390, paaK, MetaCyc_GHY4_4594_MONOMER, XNC1_RS16525, XNC1_RS05575, hisC, XNC1_RS06800, XNC1_RS09085, MetaCyc_GHY4_1589_MONOMER, MetaCyc_GHY4_2154_MONOMER, MetaCyc_GHY4_3892_MONOMER, XNC1_RS10515, XNC1_RS15215, MetaCyc_GHY4_3593_MONOMER, XNC1_RS02565, paaA, paaB, paaC, paaD, paaE, MetaCyc_GHY4_4588_MONOMER, paaG, MetaCyc_GHY4_4590_MONOMER, paaZ, MetaCyc_GHY4_4582_MONOMER, pcaF, paaF, fadJ, fadB, XNC1_RS07315, XNC1_RS19485, MetaCyc_GHY4_3179_MONOMER, MetaCyc_GHY4_3849_MONOMER, fadI, paaI, adhE, MetaCyc_GHY4_2268_MONOMER, MetaCyc_GHY4_1513_MONOMER, MetaCyc_GHY4_2055_MONOMER, MetaCyc_GHY4_2476_MONOMER, MetaCyc_GHY4_655_MONOMER, MetaCyc_GHY4_1565_MONOMER, MetaCyc_GHY4_1706_MONOMER, MetaCyc_GHY4_1762_MONOMER, MetaCyc_GHY4_1767_MONOMER, MetaCyc_GHY4_1768_MONOMER, MetaCyc_GHY4_2041_MONOMER, MetaCyc_GHY4_2157_MONOMER, MetaCyc_GHY4_2161_MONOMER, MetaCyc_GHY4_2233_MONOMER, MetaCyc_GHY4_2459_MONOMER, MetaCyc_GHY4_2776_MONOMER

Subsystem: Phenylalanine metabolism